One subsystem of Model Exported from COBRA Toolbox (hongzhonglu/yeast_GEM_multi_omics_analysis), a genome-scale metabolic model of Saccharomyces cerevisiae S288C: 11 reactions and 12 genes.

- 3-methyl-2-oxobutanoate + H+ → CO2 + isobutyraldehyde in the cytoplasm. 3-methyl-2-oxobutanoate decarboxylase, encoded by PDC6 [YGR087C] or PDC1 [YLR044C] or PDC5 [YLR134W].
- H+ + isobutyraldehyde + NADH → isobutanol + NAD in the cytoplasm. aldehyde dehydrogenase (isobutyl alcohol, NAD), encoded by ADH5 [YBR145W] or SFA1 [YDL168W] or ADH1 [YOL086C].
- H+ + isobutyraldehyde + NADPH → isobutanol + NADP(+) in the cytoplasm. aldehyde dehydrogenase (isobutyl alcohol, NADP), encoded by ADH7 [YCR105W] or ADH6 [YMR318C].
- (S)-3-methyl-2-oxopentanoate + H+ → 2-methylbutanal + CO2 in the cytoplasm. 3-methyl-2-oxopentanoate decarboxylase, encoded by THI3 [YDL080C] or PDC6 [YGR087C] or PDC1 [YLR044C] or PDC5 [YLR134W].
- 2-methylbutanal + H+ + NADH → 2-methylbutanol + NAD in the cytoplasm. aldehyde dehydrogenase (2-methylbutanol, NAD), encoded by ADH5 [YBR145W] or SFA1 [YDL168W] or ADH1 [YOL086C].
- 2-methylbutanal + H+ + NADPH → 2-methylbutanol + NADP(+) in the cytoplasm. aldehyde dehydrogenase (2-methylbutanol, NADP), encoded by ADH7 [YCR105W] or YPR1 [YDR368W] or ADH6 [YMR318C].
- 2-methylbutanal + H+ + NADH → 2-methylbutanol + NAD in the cytoplasm. aldehyde dehydrogenase (2-methylbutanol, NAD), encoded by ADH4 [YGL256W] or ADH3 [YMR083W].
- 3-methylbutanal + H+ + NADH → isoamylol + NAD in the cytoplasm. aldehyde dehydrogenase (isoamyl alcohol, NAD), encoded by ADH5 [YBR145W] or SFA1 [YDL168W] or ADH1 [YOL086C]. MetaNetX ID curated (PR #220)
- 3-methylbutanal + H+ + NADH → isoamylol + NAD in the cytoplasm. aldehyde dehydrogenase (isoamyl alcohol, NAD), encoded by ADH4 [YGL256W] or ADH3 [YMR083W]. MetaNetX ID curated (PR #220)
- 3-methylbutanal + H+ + NADPH → isoamylol + NADP(+) in the cytoplasm. aldehyde dehydrogenase (isoamyl alcohol, NADP), encoded by ADH7 [YCR105W] or ADH6 [YMR318C]. MetaNetX ID curated (PR #220)
- H+ + isobutyraldehyde + NADH → isobutanol + NAD in the cytoplasm. aldehyde dehydrogenase (isobutyl alcohol, NAD), encoded by ADH4 [YGL256W] or ADH3 [YMR083W].

Genes: PDC6, PDC1, PDC5, THI3, ADH5, SFA1, ADH1, ADH4, ADH3, ADH7, YPR1, ADH6

Subsystem: Complex alcohol metabolism